Vitamins & Cofactor Biosynthesis in an organism or community that the file does not name
Subsystem of bin17.fa_assembly.RAST.mdl (vicru93/Community-scale-metabolic-modelling-in-AD), a genome-scale metabolic model of an organism or community that the file does not name. It holds 3 reactions.
The model file names no subsystems; reactions are grouped by the subsystem or pathway that their identifiers have in BiGG, VMH, KEGG or MetaCyc, so a group may be only a fragment of its pathway.

- H2O + 2 NADP + p-hydroxyphenylpyruvate + 4--1-D-Ribitylamino-5-aminouracil -> 2 NADPH + NH3 + 2 H+ + Oxalate + 7,8-didemethyl-8-hydroxy-5-deazariboflavin in the cytosol. 7,8-didemethyl-8-hydroxy-5-deazariboflavin synthetase, no gene assigned.
- GTP + L-Lactate -> GDP + H+ + 2-phospho-L-lactate in the cytosol. 2-phospho-L-lactate synthase, no gene assigned.
- 2-phospho-L-lactate + GTP -> PPi + lactyl-(2)-diphospho-(5')-guanosine in the cytosol. LPPG synthetase, no gene assigned.